Generated by homology with MetaCyc database (JunGeng/Microbiota-D3): L-methionine biosynthesis IV (archaea)
Organism: Akkermansia muciniphila
3 reactions and 3 genes.

- 5-METHYL-THF-GLU-N + L-homocysteine -> L-methionine + H4PteGlun in the system. cob(I)alamin-dependent methionine synthase (EC 2.1.1.13), encoded by WP_012420988.1.
- ATP + L-aspartate -> ADP + L-aspartyl-4-phosphate in the system. aspartate kinase;aspartokinase (EC 2.7.2.4), encoded by GOZ73_RS10845.
- L-aspartate 4-semialdehyde + NADP+ + phosphate <-> L-aspartyl-4-phosphate + NADPH + H+ in the system. aspartate semialdehyde dehydrogenase;aspartate-beta-semialdehyde dehydrogenase;aspartate-semialdehyde dehydrogenase (EC 1.2.1.11), encoded by WP_012420305.1.